Reactions with no subsystem in an organism or community that the file does not name (part 3 of 6)
Subsystem of universal_model_io (krotlkpt/D_glgC_FBA), a genome-scale metabolic model of an organism or community that the file does not name. It holds 1004 reactions.

reaction | equation | compartment | EC | gene rule | PMID
aratyr3: Aromatic amino acid aminotransferase tyrosine | Phenylpyruvate + L-Tyrosine => 3-(4-Hydroxyphenyl)pyruvate + L-Phenylalanine | cytosol | - | - | -
araphe2: Aromatic amino acid aminotransferase phenylalanine | (S)-3-Methyl-2-oxopentanoate + L-Phenylalanine => L-Isoleucine + Phenylpyruvate | cytosol | - | - | -
araphe1: Aromatic amino acid aminotransferase phenylalanine | 4-Methyl-2-oxopentanoate + L-Phenylalanine => L-Leucine + Phenylpyruvate | cytosol | - | - | -
PHEOR: L-phenylalanine oxidoreductase (decarboxylating) | O2 + L-Phenylalanine => CO2 + H2O + 2 Phenylacetamide C8H9NO | cytosol | - | - | -
AMID2_1: Amidase | H2O + 2 Phenylacetamide C8H9NO => H+ + Ammonia + Phenylacetic acid | cytosol | - | - | -
PHACA: Phenylacetate 2-hydroxylase | H2O + Phenylacetic acid => 2-Hydroxyphenylacetate + H+ | cytosol | - | - | -
HPHACA: 2--hydroxyphenylacetate hydroxylase | 2-Hydroxyphenylacetate + H+ + NADH + O2 => H2O + Homogentisate C8H7O4 + NAD+ | cytosol | - | - | -
PACL: Phenylacetate---CoA ligase | ATP C10H12N5O13P3 + CoA + Phenylacetic acid => AMP C10H12N5O7P + H+ + Phenylacetyl-CoA + Diphosphate | cytosol | - | - | -
UNK5_1: 2-keto-4-methylthiobutyrate transamination | 2-keto-4-methylthiobutyrate + L-Phenylalanine => L-Methionine + Phenylpyruvate | cytosol | - | - | -
UNK6: 2-keto-4-methylthiobutyrate transamination | 2-keto-4-methylthiobutyrate + L-Tryptophan => Indolepyruvate C11H8NO3 + L-Methionine | cytosol | - | - | -
aratyr4: Aromatic amino acid aminotransferase tyrosine | Indolepyruvate C11H8NO3 + L-Tyrosine => 3-(4-Hydroxyphenyl)pyruvate + L-Tryptophan | cytosol | - | - | -
aratry2: Aromatic amino acid aminotransferase tryptophan | (S)-3-Methyl-2-oxopentanoate + L-Tryptophan => L-Isoleucine + Indolepyruvate C11H8NO3 | cytosol | - | - | -
PSSA_18_0_18_1: Phosphatidyl serine syntase(C18:0,C18:1) | CDP diacylglycerol(plasmodium,C18:0,C18:1) + L-Serine => CMP C9H12N3O8P + H+ + Phosphatidyl serine(plasmodium,C18:0,C18:1) | cytosol | - | - | -
PSSA_18_1_18_1: Phosphatidyl serine syntase(C18:1,C18:1) | CDP diacylglycerol(plasmodium,C18:1,C18:1) + L-Serine => CMP C9H12N3O8P + H+ + Phosphatidyl serine(plasmodium,C18:1,C18:1) | cytosol | - | - | -
PSD_18_1_18_1: Phosphatidyl serine decarboxylase(C18:1,C18:1) | H+ + Phosphatidyl serine(plasmodium,C18:1,C18:1) => CO2 + Phosphatidyl ethanolamine(plasmodium,C18:1,C18:1) | cytosol | - | - | -
PEPLC_18_1_18_1: Phosphatidyl ethanolamine phospholipaseC(C18:1,C18:1) | H2O + Phosphatidyl ethanolamine(plasmodium,C18:1,C18:1) => Diacylglycerol(plasmodium,C18:1,C18:1) + Ethanolamine phosphate C2H7NO4P + H+ | cytosol | - | - | -
CEPTE_18_1_18_3: Ethanolamine phosphotransferase(C18:1,C18:1) | CDPethanolamine C11H19N4O11P2 + Diacylglycerol(plasmodium,C18:1,C18:1) => CMP C9H12N3O8P + H+ + Phosphatidyl ethanolamine(plasmodium,C18:1,C18:1) | cytosol | - | - | -
PLA2_1_18_1_18_1: Phospholipase A2(C18:1,C18:1) | H2O + Phosphatidyl ethanolamine(plasmodium,C18:1,C18:1) => H+ + Lysophosphatidyl ethanolamine(plasmodium,C18:1) + Octadecenoate (n-C18:1) | cytosol | - | - | -
LPASE_2_18_1: Lysophospholipase(lysophosphatidyl ethanolamine,C18:1) | H2O + Lysophosphatidyl ethanolamine(plasmodium,C18:1) => Sn-Glycero-3-phosphoethanolamine + H+ + Octadecenoate (n-C18:1) | cytosol | - | - | -
CEPTC_18_1_18_3: Choline phosphotransferase(C18:1,C18:1) | CDPcholine C14H25N4O11P2 + Diacylglycerol(plasmodium,C18:1,C18:1) => CMP C9H12N3O8P + H+ + Phosphatidyl choline(plasmodium,C18:1,C18:1) | cytosol | - | - | -
PCPLC_18_1_18_1: Phosphatidyl cholinephospho lipaseC(C18:1,C18:1) | H2O + Phosphatidyl choline(plasmodium,C18:1,C18:1) => Choline phosphate C5H13NO4P + Diacylglycerol(plasmodium,C18:1,C18:1) + H+ | cytosol | - | - | -
DAGK_18_1_18_1: Diacylglycerol Kinase(C18:1,C18:1) | ATP C10H12N5O13P3 + Diacylglycerol(plasmodium,C18:1,C18:1) => ADP C10H12N5O10P2 + H+ + Phosphatidic acid(plasmodium,C18:1,C18:1) | cytosol | - | - | -
CDS_18_1_18_3: Phosphatidate cytidyly transferase(C18:1,C18:1) | CTP C9H12N3O14P3 + H+ + Phosphatidic acid(plasmodium,C18:1,C18:1) => CDP diacylglycerol(plasmodium,C18:1,C18:1) + Diphosphate | cytosol | - | - | -
CDIPTr_18_1_18_3: Phosphatidylinositol synthase(plasmodium,C18:1,C18:1) | CDP diacylglycerol(plasmodium,C18:1,C18:1) + Myo-Inositol => CMP C9H12N3O8P + H+ + Phosphatidyl inositol(plasmodium,C18:1,C18:1) | cytosol | - | - | -
PPAP_18_1_18_3: Phosphatidic acid phosphatase(C18:1,C18:1) | H2O + Phosphatidic acid(plasmodium,C18:1,C18:1) => Diacylglycerol(plasmodium,C18:1,C18:1) + Phosphate | cytosol | - | - | -
PLA2_2_18_1_18_3: Phospholipase A2(C18:1,C18:1) | H2O + Phosphatidyl choline(plasmodium,C18:1,C18:1) => H+ + Lysophosphatidyl choline(plasmodium,C18:1) + Octadecenoate (n-C18:1) | cytosol | - | - | -
LPASE_18_3: Lysophospholipase(C18:1) | H2O + Lysophosphatidyl choline(plasmodium,C18:1) => Sn-Glycero-3-phosphocholine + H+ + Octadecenoate (n-C18:1) | cytosol | - | - | -
PSSA_20_4_20_4: Phosphatidyl serine syntase(C20:4,C20:4) | CDP diacylglycerol(plasmodium,C20:4,C20:4) + L-Serine => CMP C9H12N3O8P + H+ + Phosphatidyl serine(plasmodium,C20:4,C20:4) | cytosol | - | - | -
PSD_20_4_20_4: Phosphatidylserine decarboxylase(C20:4,C20:4) | H+ + Phosphatidyl serine(plasmodium,C20:4,C20:4) => CO2 + Phosphatidyl ethanolamine(plasmodium,C20:4,C20:4) | cytosol | - | - | -
PLA2_1_20_4_20_4: Phospholipase A2(C20:4,C20:4) | H2O + Phosphatidyl ethanolamine(plasmodium,C20:4,C20:4) => Arachidonic acid + H+ + Lysophosphatidyl ethanolamine(plasmodium,C20:4) | cytosol | - | - | -
LPASE_2_20_4: Lysophospholipase(lysophosphatidyl ethanolamine,C20:4) | H2O + Lysophosphatidyl ethanolamine(plasmodium,C20:4) => Arachidonic acid + Sn-Glycero-3-phosphoethanolamine + H+ | cytosol | - | - | -
PSSA_18_0_20_4: Phosphatidyl serine syntase(C18:0,C20:4) | CDP diacylglycerol(plasmodium,C18:0,C20:4) + L-Serine => CMP C9H12N3O8P + H+ + Phosphatidyl serine(plasmodium,C18:0,C20:4) | cytosol | - | - | -
PSSA_18_1_20_4: Phosphatidyl serine syntase(C18:1,C20:4) | CDP diacylglycerol(plasmodium,C18:1,C20:4) + L-Serine => CMP C9H12N3O8P + H+ + Phosphatidyl serine(plasmodium,C18:1,C20:4) | cytosol | - | - | -
DMSOR3: RXN-9739 | Dimethyl sulfide + H2O + NAD+ => Dimethyl sulfoxide + H+ + NADH | cytosol | - | - | -
DIEHLAC: RXN-9868 | H2O + Trans-dienelactone => H+ + Maleylacetate | cytosol | - | - | -
MSALEST: RXNQT-4366 | H+ + Methanol + Salicylate => H2O + Methyl salicylate | cytosol | - | - | -
4H3NPACAM_1: 4 hydroxy 3 nitrophenylacetate amidase | 4 Hydroxy 3 Nitro Phenylacetic acid C8H10NO2 + H2O => 4 Hydroxyphenylacetic acid C8H8O3 + Ammonium | cytosol | - | - | -
GGTP1 | 5-l-glutamyl-peptide + Taurine C2H7NO3S => 5-l-glutamyl-taurine + TRNA charged with amino acids for peptide synthesis | cytosol | - | - | -
HPOXR | 2 Hydrogen peroxide => 2 H2O + 2 O2 | cytosol | - | - | -
DOGULND: 3-DEHYDRO-L-GULONATE-2-DEHYDROGENASE-RXN | 2,3-Dioxo-L-gulonate + H+ + NADPH => 3-Dehydro-L-gulonate + NADP+ | cytosol | - | - | -
3NTD2pp_1: 3'-nucleotidase (UMP) (periplasm) | 3-Dehydro-L-gulonate [cytosol] + 3 UMP C9H11N2O9P [compartment p] + ATP C10H12N5O13P3 [cytosol] + H2O [compartment p] => 3-keto-L-gulonate-6-phosphate [cytosol] + ADP C10H12N5O10P2 [cytosol] + H+ [cytosol] + Phosphate [compartment p] + Uridine [compartment p] | several | - | - | -
TRPS3_1: Tryptophan synthase | C'-(3-Indolyl)-glycerol 3-phosphate => Glyceraldehyde 3-phosphate + Indole | cytosol | - | - | -
CBMK4: Carbamate kinase | ATP C10H12N5O13P3 + CO2 + Ammonia => ADP C10H12N5O10P2 + Carbamoyl phosphate + H+ | cytosol | - | - | -
GOPP: 5-amino-2-oxopentanoate peridoxase (decarboxylating) | 5-Guanidino-2-oxopentanoate + Hydrogen peroxide => 4 Guanidinobutanoate C5H11N3O2 + CO2 + H2O | cytosol | - | - | -
ECHINH: B-carotene hydroxylase (3-hydroxy-echinone) | Echinenone + H+ + NADH + O2 => 3-Hydroxyechinenone + H2O + NAD+ | cytosol | - | - | -
HCO3E1: HCO3 equilibration reaction | CO2 + H2O => | peroxisome | - | - | -
SOR: Superoxide oxidoreductase | 2 H+ + 2 O2 => Hydrogen peroxide | cytosol | - | - | -
12MGDG160: UDPglucose:1,2-diacylglycerol 3-beta-D-glucosyltransferase (n-C16 0) | 1,2-Diacyl-sn-glycerol (dihexadecanoyl, n-C16:0) + UDPglucose => 3-D-glucosyl-1,2-Diacylglycerol (n-C16) + H+ + UDP C9H11N2O12P2 | cytosol | - | - | -
MGDGE160: 1,2-diacylglycerol 3-beta-D-glucose epimerase(n-C16 0) | 3-D-glucosyl-1,2-Diacylglycerol (n-C16) => 1,2-Diacyl-3-beta-D-galactosyl-sn-glycerol (n-C16) | cytosol | - | - | -
MMHTASE: 2-methylmaleate hydratase | 2-Methylmaleate + H2O => D-erythro-3-Methylmalate | cytosol | - | - | -
MM3OR1: 3-methylmalate oxidoreductase (NAD) | D-erythro-3-Methylmalate + NAD+ => 2-Oxobutanoate + CO2 + NADH | cytosol | - | - | -
DES2_9: Delta-9 desaturase | H+ + NADPH + O2 + Octadecanoyl-ACP (n-C18:0ACP) => 2 H2O + NADP+ + Cis-octadec-9-enoyl-[acyl-carrier protein] (n-C18 1) | cytosol | - | - | -
DES2_12: Delta-12 desaturase | H+ + NADPH + O2 + Cis-octadec-9-enoyl-[acyl-carrier protein] (n-C18 1) => 2 H2O + NADP+ + Linoleoyl-ACP (n-C18 2ACP) | cytosol | - | - | -
DES2_6B: Delta-6 desaturase | H+ + NADPH + O2 + Linoleoyl-ACP (n-C18 2ACP) => 2 H2O + NADP+ + G-linolenoilACP | cytosol | - | - | -
AGPAT183_9_12_16: 1-octadec-enoyl-sn-glycerol 3-phosphate O-acyltransferase (n-C18 3) | 1-octadec-9-12-15-trienoyl-sn-glycerol 3-phosphate + Linoleoyl-ACP (n-C18 2ACP) => Acyl carrier protein + 1,2-dioctadec-9-12-15-trienoyl-sn-glycerol 3-phosphate | cytosol | - | - | -
DES2_15: Delta-15 desaturase | H+ + NADPH + O2 + Linoleoyl-ACP (n-C18 2ACP) => 2 H2O + NADP+ + A-lineloyl-ACP (n-C18 3ACP) | cytosol | - | - | -
DES2_6: Delta-6 desaturase | H+ + NADPH + O2 + A-lineloyl-ACP (n-C18 3ACP) => 2 H2O + NADP+ + OctadecatetraenoilACP | cytosol | - | - | -
PPTGS_Syn_1: Peptidoglycan subunit synthesis Synechocystis sp. PCC6803 | Undecaprenyl-diphospho-N-acetylmuramoyl-(N-acetylglucosamine)-L-ala-D-glu-meso-2,6-diaminopimeloyl-D-ala-D-ala => Peptidoglycan + H+ + Undecaprenyl diphosphate | cytosol | - | - | -
RBPC_1: Ribulose-bisphosphate carboxylase | CO2 + H2O + D-Ribulose 1,5-bisphosphate => 2 3-Phospho-D-glycerate + 2 H+ | peroxisome | - | - | -
ACONTa_1: Aconitase I | Citrate => Cis-Aconitate + H2O | cytosol | - | - | -
ACONTb_1: Aconitase II | Cis-Aconitate + H2O => Isocitrate | cytosol | - | - | -
r0422: Isocitrate:NADP+ oxidoreductase (decarboxylating) Citrate cycle (TCA cycle) EC:1.1.1.42 | Isocitrate + NADP+ => Oxalatosuccinate(3-) + H+ + NADPH | cytosol | 1.1.1.42 | - | -
r0082: Oxalosuccinate:NADP+ oxidoreductase (decarboxylating) Citrate cycle (TCA cycle) EC:1.1.1.42 | Oxalatosuccinate(3-) + H+ => 2-Oxoglutarate + CO2 | cytosol | 1.1.1.42 | - | -
AIRCra: Phosphoribosylaminoimidazole carboxylase | 5-amino-1-(5-phospho-D-ribosyl)imidazole + ATP C10H12N5O13P3 + CO2 + H2O => 5-Carboxyamino-1-(5-phospho-D-ribosyl)imidazole + ADP C10H12N5O10P2 + 2 H+ + Phosphate | cytosol | - | - | -
AIRCrb: Phosphoribosylaminoimidazole carboxymutase | 5-Carboxyamino-1-(5-phospho-D-ribosyl)imidazole => 5-amino-1-(5-phospho-D-ribosyl)imidazole-4-carboxylate | cytosol | - | - | -
DAMPPH: 2'-Deoxyadenosine 5'-monophosphate phosphohydrolase | DAMP C10H12N5O6P + H2O => Deoxyadenosine + Phosphate | cytosol | - | - | -
DHPPDA_2: Diaminohydroxyphosphoribosylaminopyrimidine deaminase | 2 5 Diamino 6 hydroxy 4 5 phosphoribosylamino pyrimidine C9H14N5O8P + H2O => 5-Amino-6-(5'-phosphoribosylamino)uracil + H+ + Ammonia | cytosol | - | - | -
DMBZS1: 5,6-dimethylbenzimidazole synthase (NADH) | Reduced FMN + H+ + NADH + O2 => Dimethylbenzimidazole + D-Erythrose 4-phosphate + H2O + NAD+ | cytosol | - | - | -
NPRT: Nicotinate-nucleotide phospho-D-ribosyltransferase | Dimethylbenzimidazole + Nicotinate D-ribonucleotide => H+ + Nicotinate + N1-(5-Phospho-alpha-D-ribosyl)-5,6-dimethylbenzimidazole | cytosol | - | - | -
RPDMBZIP: N1-(alpha-D-ribosyl)-5,6-dimethylbenzimidazole phosphatase | H2O + N1-(5-Phospho-alpha-D-ribosyl)-5,6-dimethylbenzimidazole => Phosphate + N1-(alpha-D-ribosyl)-5,6-dimethylbenzimidazole | cytosol | - | - | -
SPMSy: Spermine synthase | S-Adenosylmethioninamine + Spermidine => 5-Methylthioadenosine + H+ + Spermine | cytosol | - | - | -
MTAD: Methyl thioadenosine deaminase | 5-Methylthioadenosine + H2O + H+ => 5-Methylthioinosine + Ammonium | cytosol | - | - | -
PUNP8_1: Purine-nucleoside phosphorylase(5MTI) | 5-Methylthioinosine + Phosphate => 5-Methylthio-5-deoxy-D-ribose 1-phosphate + Hypoxanthine | cytosol | - | - | -
PHBS_syn_1: PHB synthetase | (R)-3-Hydroxybutyryl-CoA => CoA + Poly-beta-hydroxybutyrate | cytosol | - | - | -
MECDPDH3_syn: 2C-methyl-D-erythritol 2,4 cyclodiphosphate dehydratase (FRDX) | 2-C-methyl-D-erythritol 2,4-cyclodiphosphate + 2 Reduced ferredoxin + H+ => 2 Oxidized ferredoxin + 1-hydroxy-2-methyl-2-(E)-butenyl 4-diphosphate + H2O | cytosol | - | - | -
GRDPTT7: Geranyl-diphosphate transtransferase (adding 7 isopentenyl units) | Geranyl diphosphate + H+ + 7 Isopentenyl diphosphate => All-trans-Nonaprenyl diphosphate + 7 Diphosphate | cytosol | - | - | -
AHMMPS2: Phosphomethylpyrimidine synthase | 5-amino-1-(5-phospho-D-ribosyl)imidazole + S-Adenosyl-L-methionine => 4-Amino-2-methyl-5-phosphomethylpyrimidine + Carbon monoxide + 5'-Deoxyadenosine + Formate + H+ + L-Methionine | cytosol | - | - | -
AHMMPDPT: 4-amino-5-hydroxymethyl-2-methylpyrimidine 5-phosphotransferase (ATP) | 4-Amino-2-methyl-5-phosphomethylpyrimidine + ATP C10H12N5O13P3 => 2-Methyl-4-amino-5-hydroxymethylpyrimidine diphosphate + ADP C10H12N5O10P2 + H+ | cytosol | - | - | -
PDX5PSa: Pyrodoxine-5-phosphate synthase a | NAD+ + O-Phospho-4-hydroxy-L-threonine => 2-Amino-3-oxo-4-phosphonooxybutyrate + H+ + NADH | cytosol | - | - | -
PDX5PSb: Pyrodoxine-5-phosphate synthase b | 2-Amino-3-oxo-4-phosphonooxybutyrate + H+ => 3-Amino-2-oxopropyl phosphate + CO2 | cytosol | - | - | -
PDX5PSc: Pyrodoxine-5-phosphate synthase c | 3-Amino-2-oxopropyl phosphate + 1-deoxy-D-xylulose 5-phosphate => 2 H2O + H+ + Pyridoxine 5'-phosphate + Phosphate | cytosol | - | - | -
CSND_1: Cytosine deaminase | Cytosine + H2O => Ammonia + Uracil | cytosol | - | - | -
ATPADT: ATP adenylyltransferase | 2 ADP C10H12N5O10P2 => P1,P4-Bis(5''-adenosyl)tetraphosphate + Phosphate | cytosol | - | - | -
GDH2: Glucose 1-dehydrogenase (NADPH) | D-Glucose + NADP+ => D-Glucono-1,5-lactone + H+ + NADPH | cytosol | - | - | -
DCPLD1: Saccharopine dehydrogenase (NAD) | N6-(L-1,3-Dicarboxypropyl)-L-lysine + H2O + NAD+ => 2-Oxoglutarate + H+ + L-Lysine + NADH | cytosol | - | - | -
LYSOXp_1: L-lysine oxidase,peroxisomal1.4.3.14 | H2O + L-Lysine + O2 => 6-Amino-2-oxohexanoate + Hydrogen peroxide + Ammonium | cytosol | - | - | -
PHYCBNORr: Phycocyanobilin oxidoreductase (ferredoxin) | Biliverdin cytosol + Reduced ferredoxin + H+ => Oxidized ferredoxin + (3Z)-Phycocyanobilin | cytosol | - | - | -
SULFT: Sulfurtransferase (thiosulfate) | Cyanide ion + Thiosulfate => Sulfite + Thiocyanate | cytosol | - | - | -
PALMCL: Palmitate CoA ligase | ATP C10H12N5O13P3 + CoA + H+ + Hexadecanoic acid => AMP C10H12N5O7P + Palmitoyl-CoA + Diphosphate | cytosol | - | - | -
AMPD2: AMP deaminase | AMP C10H12N5O7P + H2O => IMP C10H11N4O8P + Ammonia | cytosol | - | - | -
PROVITS: Provitamin D3 synthase | Cholesterol + NAD+ => H+ + NADH + 7-Dehydrocholesterol; Provitamin D3 | cytosol | - | - | -
ETAK: Ethanolamine kinase | ATP C10H12N5O13P3 + Ethanolamine => ADP C10H12N5O10P2 + Ethanolamine phosphate C2H7NO4P + H+ | cytosol | - | - | -
MALTHG: Maltohexose glycosidase | H2O + Maltohexaose => D-Glucose + Maltopentose | cytosol | - | - | -
4HTHBPNDH: 4a-hydroxytetrahydrobiopterin dehydratase | 4a-Hydroxytetrahydrobiopterin => Dihydrobiopterin + H2O | cytosol | - | - | -
RBCh_2: Ribulose-1,5-bisphosphate carboxylase/oxygenase | O2 + D-Ribulose 1,5-bisphosphate => 2-Phosphoglycolate + 3-Phospho-D-glycerate + 2 H+ | peroxisome | - | - | -
MPOMOR2_1: magnesium-protoporphyrin-IX 13-monomethyl ester,NADPH | H2O + NADP+ + 13(1)-Oxo-magnesium-protoporphyrin IX 13-monomethyl ester => Divinylprotochlorophyllide + H+ + NADPH | cytosol | - | - | -
ACPS1c: Acyl-carrier protein synthase(apicoplast) | Apoprotein + CoA => Acyl carrier protein + H+ + Adenosine 3',5'-bisphosphate | chloroplast | - | - | -
ALCD19c: Alcoholdehydrogenase(glycerol,apicoplast) | D-Glyceraldehyde + H+ + NADH => Glycerol + NAD+ | chloroplast | - | - | -
AP3AH: Ap3AHydrolase | P1,P3-Bis(5-adenosyl)triphosphate + H2O => ADP C10H12N5O10P2 + AMP C10H12N5O7P + 2 H+ | cytosol | - | - | -
DAPO: Cadaverineoxidase | 1,5-Diaminopentane + O2 => 5-Aminopentanoate + H+ + Ammonium | cytosol | - | - | -
DHORD10m: Dihydooroticaciddehydrogenase(menaquinone4) | (S)-Dihydroorotate + Menaquinone4 => Menaquinol4 + Orotate C5H3N2O4 | mitochondrion | - | - | -
DIK1: Deoxyinosinekinase(dIMP:ATP) | ATP C10H12N5O13P3 + DIMP C10H12N4O7P => ADP C10H12N5O10P2 + DIDP; 2'-deoxyinosine-5'-diphosphate(3-) | cytosol | - | - | -
GP4GH1: Gp4Ghydrolase,assymetrically | P1,P4-Bis(5'-guanosyl) tetraphosphate + H2O => GMP C10H12N5O8P + GTP C10H12N5O14P3 + 2 H+ | cytosol | - | - | -
GPAM_pf_18_2: Glycerol-3-phosphateacyltransferase(C18:2) | Glycerol 3-phosphate + Linoleic coenzyme A => Lysophosphatidic acid(plasmodium,C18:2) + CoA | cytosol | - | - | -
AGPAT1_18_2_18_3: 1-acylglycerol-3-phosphateO-acyl transferase1(C18:2,C18:2) | Lysophosphatidic acid(plasmodium,C18:2) + Linoleic coenzyme A => CoA + Phosphatidic acid(plasmodium,C18:2,C18:2) | cytosol | - | - | -
PPAP_18_2_18_3: Phosphatidic acid phosphatase(C18:2,C18:2) | H2O + Phosphatidic acid(plasmodium,C18:2,C18:2) => Diacylglycerol(plasmodium,C18:2,C18:2) + Phosphate | cytosol | - | - | -
CEPTC_18_2_18_3: Choline phosphotransferase(C18:2,C18:2) | CDPcholine C14H25N4O11P2 + Diacylglycerol(plasmodium,C18:2,C18:2) => CMP C9H12N3O8P + H+ + Phosphatidyl choline(plasmodium,C18:2,C18:2) | cytosol | - | - | -
PCPLC_18_2_18_2: Phosphatidyl cholinephospho lipaseC(C18:2,C18:2) | H2O + Phosphatidyl choline(plasmodium,C18:2,C18:2) => Choline phosphate C5H13NO4P + Diacylglycerol(plasmodium,C18:2,C18:2) + H+ | cytosol | - | - | -
CEPTE_18_2_18_3: Ethanolamine phosphotransferase(C18:2,C18:2) | CDPethanolamine C11H19N4O11P2 + Diacylglycerol(plasmodium,C18:2,C18:2) => CMP C9H12N3O8P + H+ + Phosphatidyl ethanolamine(plasmodium,C18:2,C18:2) | cytosol | - | - | -
PEPLC_18_2_18_2: Phosphatidyl ethanolamine phospholipaseC(C18:2,C18:2) | H2O + Phosphatidyl ethanolamine(plasmodium,C18:2,C18:2) => Diacylglycerol(plasmodium,C18:2,C18:2) + Ethanolamine phosphate C2H7NO4P + H+ | cytosol | - | - | -
DAGK_18_2_18_2: Diacylglycerol Kinase(C18:2,C18:2) | ATP C10H12N5O13P3 + Diacylglycerol(plasmodium,C18:2,C18:2) => ADP C10H12N5O10P2 + H+ + Phosphatidic acid(plasmodium,C18:2,C18:2) | cytosol | - | - | -
PLA2_1_18_2_18_2: Phospholipase A2(C18:2,C18:2) | H2O + Phosphatidyl ethanolamine(plasmodium,C18:2,C18:2) => H+ + Linoleic acid (all cis C18:2) n-6 + Lysophosphatidyl ethanolamine(plasmodium,C18:2) | cytosol | - | - | -
LPASE_2_18_2: Lysophospholipase(lysophosphatidyl ethanolamine,C18:2) | H2O + Lysophosphatidyl ethanolamine(plasmodium,C18:2) => Sn-Glycero-3-phosphoethanolamine + H+ + Linoleic acid (all cis C18:2) n-6 | cytosol | - | - | -
PLA2_2_18_2_18_3: Phospholipase A2(C18:2,C18:2) | H2O + Phosphatidyl choline(plasmodium,C18:2,C18:2) => H+ + Linoleic acid (all cis C18:2) n-6 + Lysophosphatidyl choline(plasmodium,C18:2) | cytosol | - | - | -
LPASE_18_4: Lysophospholipase(C18:w) | H2O + Lysophosphatidyl choline(plasmodium,C18:2) => Sn-Glycero-3-phosphocholine + H+ + Linoleic acid (all cis C18:2) n-6 | cytosol | - | - | -
GPIMT11er: GlcN-acylPImannosyltransferase(dol11manp),endoplasmicreticulum(lumpedreaction) | 4 Dolichylphosphate(11subunits)D-mannose + Glucosaminyl-acylphosphatidyl inositol(plasmodium,C18:0,C18:1,inositol-C16:0) => 4 Dolichol(11subunits)phosphate + 4 H+ + Tetramannosyl-glucosaminyl-acylphosphatidyl inositol(plasmodium,C18:0,C18:1,C16:0) | endoplasmic reticulum | - | - | -
H4ET4er_16_0_16_0: H4phosphoethanolaminyltransferase,endoplasmicreticulum | Tetramannosyl-glucosaminyl-acylphosphatidyl inositol(plasmodium,C18:0,C18:1,C16:0) + Phosphatidyl ethanolamine(plasmodium,C16:0,C16:0) => Diacylglycerol(plasmodium,C16:0,C16:0) + Mannosyl,phosphoethanolaminyl,trimannosyl-glucosaminyl-acylphosphatidyl inositol(plasmodium,C18:0,C18:1,C16:0) | endoplasmic reticulum | - | - | -
H4ET4er_16_0_18_1: H4phosphoethanolaminyltransferase,endoplasmicreticulum | Tetramannosyl-glucosaminyl-acylphosphatidyl inositol(plasmodium,C18:0,C18:1,C16:0) + Phosphatidyl ethanolamine(plasmodium,C16:0,C18:1) => Diacylglycerol(plasmodium,C16:0,C18:1) + Mannosyl,phosphoethanolaminyl,trimannosyl-glucosaminyl-acylphosphatidyl inositol(plasmodium,C18:0,C18:1,C16:0) | endoplasmic reticulum | - | - | -
H4ET4er_18_1_18_1: H4phosphoethanolaminyltransferase,endoplasmicreticulum | Tetramannosyl-glucosaminyl-acylphosphatidyl inositol(plasmodium,C18:0,C18:1,C16:0) + Phosphatidyl ethanolamine(plasmodium,C18:1,C18:1) => Diacylglycerol(plasmodium,C18:1,C18:1) + Mannosyl,phosphoethanolaminyl,trimannosyl-glucosaminyl-acylphosphatidyl inositol(plasmodium,C18:0,C18:1,C16:0) | endoplasmic reticulum | - | - | -
H4ET4er_16_0_18_2: H4phosphoethanolaminyltransferase,endoplasmicreticulum | Tetramannosyl-glucosaminyl-acylphosphatidyl inositol(plasmodium,C18:0,C18:1,C16:0) + Phosphatidyl ethanolamine(plasmodium,C16:0,C18:2) => Diacylglycerol(plasmodium,C16:0,C18:2) + Mannosyl,phosphoethanolaminyl,trimannosyl-glucosaminyl-acylphosphatidyl inositol(plasmodium,C18:0,C18:1,C16:0) | endoplasmic reticulum | - | - | -
H4ET4er_18_1_18_2: H4phosphoethanolaminyltransferase,endoplasmicreticulum | Tetramannosyl-glucosaminyl-acylphosphatidyl inositol(plasmodium,C18:0,C18:1,C16:0) + Phosphatidyl ethanolamine(plasmodium,C18:1,C18:2) => Diacylglycerol(plasmodium,C18:1,C18:2) + Mannosyl,phosphoethanolaminyl,trimannosyl-glucosaminyl-acylphosphatidyl inositol(plasmodium,C18:0,C18:1,C16:0) | endoplasmic reticulum | - | - | -
H4ET4er_18_2_18_2: H4phosphoethanolaminyltransferase,endoplasmicreticulum | Tetramannosyl-glucosaminyl-acylphosphatidyl inositol(plasmodium,C18:0,C18:1,C16:0) + Phosphatidyl ethanolamine(plasmodium,C18:2,C18:2) => Diacylglycerol(plasmodium,C18:2,C18:2) + Mannosyl,phosphoethanolaminyl,trimannosyl-glucosaminyl-acylphosphatidyl inositol(plasmodium,C18:0,C18:1,C16:0) | endoplasmic reticulum | - | - | -
GPIMT12er: GlcN-acylPImannosyltransferase(dol12manp),endoplasmicreticulum(lumpedreaction) | 4 Dolichylphosphate(12subunits)D-mannose + Glucosaminyl-acylphosphatidyl inositol(plasmodium,C18:0,C18:1,inositol-C16:0) => 4 Dolichol(12subunits)phosphate + 4 H+ + Tetramannosyl-glucosaminyl-acylphosphatidyl inositol(plasmodium,C18:0,C18:1,C16:0) | endoplasmic reticulum | - | - | -
HBD1 | Hemoglobin => 4 HemeBoxidized + Polypeptide | compartment l | - | - | -
HMZ: HemozoinSynthase | 8 HemeBoxidized => Hemozoin | compartment l | - | - | -
HBD2_1: HBD2 | 568 H2O [compartment l] + Polypeptide [compartment l] => 66 L-Alanine [cytosol] + 12 L-Arginine [cytosol] + 22 L-Asparagine [cytosol] + 38 L-Aspartate [cytosol] + 10 L-Cysteine [cytosol] + 10 L-Glutamine [cytosol] + 18 L-Glutamate [cytosol] + 48 Glycine [cytosol] + 40 L-Histidine [cytosol] + 14 L-Isoleucine [cytosol] + 64 L-Leucine [cytosol] + 48 L-Lysine [cytosol] + 8 L-Methionine [cytosol] + 28 L-Phenylalanine [cytosol] + 22 L-Proline [cytosol] + 34 L-Serine [cytosol] + 26 L-Threonine [cytosol] + 6 L-Tryptophan [cytosol] + 12 L-Tyrosine [cytosol] + 48 L-Valine [cytosol] | several | - | - | -
ARGDI_1: Arginine deiminase | L-Arginine + H2O => L-Citrulline + H+ + Ammonia | cytosol | - | - | -
ARGMO: ARGININE-2-MONOOXYGENASE-RXN | L-Arginine + O2 => 4 Guanidinobutanamide C5H13N4O + CO2 + H2O | cytosol | - | - | -
AMID_2: Amidase | 4 Guanidinobutanamide C5H13N4O + H2O => 4 Guanidinobutanoate C5H11N3O2 + H+ + Ammonia | cytosol | - | - | -
NOS_1: NOS | 2 L-Arginine + H+ + 3 NADPH + 3.5 O2 => 2 L-Citrulline + 3 H2O + 3 NADP+ + 2 Nitric oxide | cytosol | - | - | -
ASNN_1: L-asparaginase | L-Asparagine + H2O => L-Aspartate + H+ + Ammonia | cytosol | - | - | -
ASPO5_2: L-aspartate oxidase (deaminating; oxaloacetate) | L-Aspartate + H2O + O2 => Hydrogen peroxide + H+ + Ammonia + Oxaloacetate | cytosol | - | - | -
METB2: Metb1 (rev) | O Acetyl L homoserine C6H11NO4 + L-Cysteine => Acetate + L-Cystathionine | cytosol | - | - | -
THZPSN2: Thiazole phosphate synthesis | S-Adenosyl-L-methionine + ATP C10H12N5O13P3 + L-Cysteine + 1-deoxy-D-xylulose 5-phosphate + NADPH + L-Tyrosine => 4-Methyl-5-(2-phosphoethyl)-thiazole + L-Alanine + AMP C10H12N5O7P + CO2 + 4-Cresol + 5'-Deoxyadenosine + 2 H2O + H+ + L-Methionine + NADP+ + Diphosphate | cytosol | - | - | -
CYSLY3: Cysteine lyase (nadph) | L-Cysteine + H+ + NADPH => L-Alanine + Hydrogen sulfide + NADP+ | cytosol | - | - | -
CYSST: L-cysteine sulfurtransferase | L-Cysteine + Cysteine enzyme => L-Alanine + Sulfocysteine enzyme | cytosol | - | - | -
GLYCLa: Glycine Cleavage System | Glycine + H+ + Lipoylprotein => CO2 + S-Aminomethyldihydrolipoylprotein | cytosol | - | - | -
GLYCLb: Glycine Cleavage System | S-Aminomethyldihydrolipoylprotein + 5,6,7,8-Tetrahydrofolate => Dihydrolipolprotein + 5,10-Methylenetetrahydrofolate + Ammonia | cytosol | - | - | -
GLYCLc: Glycine Cleavage System | Dihydrolipolprotein + NAD+ => H+ + Lipoylprotein + NADH | cytosol | - | - | -
MTHFtURAMT: Methylenetetrahydrofolate---tRNA-(uracil54-C5)-methyltransferase (FADH2-oxidizing) | FADH2 + 5,10-Methylenetetrahydrofolate + TRNA containing uridine at position 54 => FAD + 5,6,7,8-Tetrahydrofolate + TRNA containing ribothymidine at position 54 | cytosol | - | - | -
FGFT | N2-Formyl-N1-(5-phospho-D-ribosyl)glycinamide + 3 H+ + 5,6,7,8-Tetrahydrofolate => N1-(5-Phospho-D-ribosyl)glycinamide + H2O + 5,10-Methenyltetrahydrofolate | cytosol | - | - | -
CAV | 0.163 CoA + 0.159 FAD + 0.274 FMN C17H19N4O9P + 0.405 Menaquinone 8 + 0.188 NAD+ + 0.168 NADP+ + 0.739 Pyridoxine + 0.281 5,6,7,8-Tetrahydrofolate => Cav c | cytosol | - | - | -
GOX: Glycine oxidase | Glycine + H2O + O2 => Glyoxylate + Hydrogen peroxide + H+ + Ammonia | cytosol | - | - | -
GOR1: Glycine oxidoreductase (NADH) | Glyoxylate + 2 H+ + NADH + Ammonia => Glycine + H2O + NAD+ | cytosol | - | - | -
EGTD: S-adenosyl-L-methionine:L-histidine Nalpha-methyltransferase | 3 S-Adenosyl-L-methionine + L-Histidine => 3 S-Adenosyl-L-homocysteine + 3 H+ + Hercynine | cytosol | - | - | -
r0465: L-Histidine:4-aminobutanoate ligase (AMP-forming) Urea cycle and metabolism of amino groups EC:6.3.2.11 | 4-Aminobutanoate + ATP C10H12N5O13P3 + L-Histidine => Homocarnosine + AMP C10H12N5O7P + H+ + Diphosphate | cytosol | 6.3.2.11 | - | -
r0466_1: Alpha-Aminobutyryl Histidine Hydrolase | Homocarnosine + H2O + H+ => 4-Aminobutanoate + L-Histidine | cytosol | - | - | -
r0465_1: L-Histidine:4-Aminobutanoate Ligase (AMP-Forming) | 4-Aminobutanoate + ATP C10H12N5O13P3 + L-Histidine => Homocarnosine + AMP C10H12N5O7P + 2 H+ + Diphosphate | cytosol | - | - | -
UNK7: 2-keto-4-methylthiobutyrate  transamination | 2-keto-4-methylthiobutyrate + L-Histidine => Imidazolepyruvate + L-Methionine | cytosol | - | - | -
THRD_L_1: L-threonine deaminase | L-Threonine => 2-Oxobutanoate + H+ + Ammonia | cytosol | - | - | -
aratyr1: Aromatic amino acid aminotransferase tyrosine | 4-Methyl-2-oxopentanoate + L-Tyrosine => 3-(4-Hydroxyphenyl)pyruvate + L-Leucine | cytosol | - | - | -
aratyr2: Aromatic amino acid aminotransferase tyrosine | (S)-3-Methyl-2-oxopentanoate + L-Tyrosine => 3-(4-Hydroxyphenyl)pyruvate + L-Isoleucine | cytosol | - | - | -
CHDLDH: CYCLOHEXADIENYL-DEHYDROGENASE-RXN | CO2 + NADH + L-Tyrosine => L-Arogenate + NAD+ | cytosol | - | - | -
HBD2_2: HBD2 | 566 H2O [compartment l] + Polypeptide [compartment l] => 64 L-Alanine [cytosol] + 10 L-Arginine [cytosol] + 22 L-Asparagine [cytosol] + 30 L-Aspartate [cytosol] + 6 L-Cysteine [cytosol] + 12 L-Glutamine [cytosol] + 24 L-Glutamate [cytosol] + 44 Glycine [cytosol] + 38 L-Histidine [cytosol] + 76 L-Leucine [cytosol] + 46 L-Lysine [cytosol] + 4 L-Methionine [cytosol] + 30 L-Phenylalanine [cytosol] + 26 L-Proline [cytosol] + 34 L-Serine [cytosol] + 28 L-Threonine [cytosol] + 6 L-Tryptophan [cytosol] + 12 L-Tyrosine [cytosol] + 60 L-Valine [cytosol] | several | - | - | -
HBD2 | 568 H2O [compartment l] + Polypeptide [compartment l] => 72 L-Alanine [cytosol] + 12 L-Arginine [cytosol] + 20 L-Asparagine [cytosol] + 30 L-Aspartate [cytosol] + 6 L-Cysteine [cytosol] + 8 L-Glutamine [cytosol] + 24 L-Glutamate [cytosol] + 40 Glycine [cytosol] + 38 L-Histidine [cytosol] + 72 L-Leucine [cytosol] + 44 L-Lysine [cytosol] + 6 L-Methionine [cytosol] + 30 L-Phenylalanine [cytosol] + 28 L-Proline [cytosol] + 32 L-Serine [cytosol] + 32 L-Threonine [cytosol] + 6 L-Tryptophan [cytosol] + 12 L-Tyrosine [cytosol] + 62 L-Valine [cytosol] | several | - | - | -
HBD2_3: HBD2 | 566 H2O [compartment l] + Polypeptide [compartment l] => 64 L-Alanine [cytosol] + 10 L-Arginine [cytosol] + 20 L-Asparagine [cytosol] + 30 L-Aspartate [cytosol] + 6 L-Cysteine [cytosol] + 14 L-Glutamine [cytosol] + 24 L-Glutamate [cytosol] + 44 Glycine [cytosol] + 38 L-Histidine [cytosol] + 74 L-Leucine [cytosol] + 46 L-Lysine [cytosol] + 4 L-Methionine [cytosol] + 30 L-Phenylalanine [cytosol] + 26 L-Proline [cytosol] + 32 L-Serine [cytosol] + 30 L-Threonine [cytosol] + 6 L-Tryptophan [cytosol] + 12 L-Tyrosine [cytosol] + 62 L-Valine [cytosol] | several | - | - | -
HBZOPTm: Hydroxybenzoateoctaprenyltransferase,mitochondrial | 4-Hydroxybenzoate + All-trans-Octaprenyl diphosphate => 3-Octaprenyl-4-hydroxybenzoate + Diphosphate | mitochondrion | - | - | -
OPHBDCm: Octaprenyl-hydroxybenzoate decarboxylase(mitochondrial) | 3-Octaprenyl-4-hydroxybenzoate + H+ => 2-Octaprenylphenol + CO2 | mitochondrion | - | - | -
OPHHXxm: 2-Octaprenylphenol hydroxylase(NADH,mitochondrial) | 2-Octaprenylphenol + H+ + NADH + O2 => 2-Octaprenyl-6-hydroxyphenol + H2O + NAD+ | mitochondrion | - | - | -
OHPHMm: 2-octaprenyl-6-hydroxyphenol methylase(mitochondrial) | 2-Octaprenyl-6-hydroxyphenol + S-Adenosyl-L-methionine => 2-Octaprenyl-6-methoxyphenol + S-Adenosyl-L-homocysteine + H+ | mitochondrion | - | - | -
OMPHHXym: 2-octaprenyl-6-methoxyphenol hydroxylase(NADPH,mitochondrial) | 2-Octaprenyl-6-methoxyphenol + H+ + NADPH + O2 => 2-Octaprenyl-6-methoxy-1,4-benzoquinol + H2O + NADP+ | mitochondrion | - | - | -
OMBZLMm: 2-Octaprenyl-6-methoxy-benzoquinol methylase,mitochondrial | 2-Octaprenyl-6-methoxy-1,4-benzoquinol + S-Adenosyl-L-methionine => 2-Octaprenyl-3-methyl-6-methoxy- 1,4-benzoquinol + S-Adenosyl-L-homocysteine + H+ | mitochondrion | - | - | -
OMMBLHXym: 2-Octaprenyl-3-methyl-6-methoxy-1,4-benzoquinol hydroxylase(NADPH,mitochondrial) | 2-Octaprenyl-3-methyl-6-methoxy- 1,4-benzoquinol + H+ + NADPH + O2 => 2-Octaprenyl-3-methyl-5-hydroxy-6-methoxy-1,4-benzoquinol + H2O + NADP+ | mitochondrion | - | - | -
DMQMTm: 3-Dimethylubiquinonol3-methyltransferase(mitochondrial) | 2-Octaprenyl-3-methyl-5-hydroxy-6-methoxy-1,4-benzoquinol + S-Adenosyl-L-methionine => S-Adenosyl-L-homocysteine + H+ + Ubiquinol-8 | mitochondrion | - | - | -
OMMBLHXxm: 2-Octaprenyl-3-methyl-6-methoxy-1,4-benzoquinol hydroxylase(NADH,mitochondrial) | 2-Octaprenyl-3-methyl-6-methoxy- 1,4-benzoquinol + H+ + NADH + O2 => 2-Octaprenyl-3-methyl-5-hydroxy-6-methoxy-1,4-benzoquinol + H2O + NAD+ | mitochondrion | - | - | -
OMPHHXxm: 2-octaprenyl-6-methoxyphenol hydroxylase(NADH,mitochondrial) | 2-Octaprenyl-6-methoxyphenol + H+ + NADH + O2 => 2-Octaprenyl-6-methoxy-1,4-benzoquinol + H2O + NAD+ | mitochondrion | - | - | -
OPHHXym: 2-Octaprenylphenol hydroxylase(NADPH,mitochondrial) | 2-Octaprenylphenol + H+ + NADPH + O2 => 2-Octaprenyl-6-hydroxyphenol + H2O + NADP+ | mitochondrion | - | - | -
HEMEOMOym: HemeOmonooxygenase(NADP),mitochondrial | Heme O C49H56FeN4O5 + NADPH + O2 => H2O + Heme A C49H55FeN4O6 + NADP+ | mitochondrion | - | - | -
LIPOCTc: Lipoyl(octanoyl)transferase(apicoplast) | H+ + Octanoyl-ACP (n-C8:0ACP) => Acyl carrier protein + Octanoate (protein bound) | chloroplast | - | - | -